One subsystem of Phenylobacterium-zucineum (paromita98/RECONSTRUCTION-OF-GENOME-SCALE-METABOLIC-MODEL), a genome-scale metabolic model of Phenylobacterium zucineum: 3 reactions and 1 gene.

reaction | equation | compartment | EC | gene rule | PMID
Acetate:CoA ligase (ADP-forming) | ATP + CoA + Acetate <-> ADP + Phosphate + Acetyl-CoA | cytosol | 6.2.1.13 | NC_011144_1_475509_472900 | -
Propanoate:CoA ligase (ADP-forming) | ATP + CoA + Propionate <-> ADP + Phosphate + Propionyl-CoA | cytosol | 6.2.1.13 | NC_011144_1_475509_472900 | -
5,10-Methylenetetrahydromethanopterin:coenzyme-F420 oxidoreductase | H+ + Coenzyme F420 + 5,10-Methylenetetrahydromethanopterin <-> Reduced coenzyme F420 + 5,10-Methenyltetrahydromethanopterin | cytosol | 1.5.98.1 | - | -

Subsystem: methoxylated aromatic compound degradation II